# Cardiolipin Biosynthesis CL(i-13:0/14:0/18:0/i-24:0) (PW233118)

Organism: Homo sapiens
Category: Metabolic

## Reactions among these elements
1. Dihydroxyacetone phosphate + NADH => Glycerol 3-phosphate + NAD; enzyme: Glycerol-3-phosphate dehydrogenase [NAD(+)], cytoplasmic (GPD1)
2. Isotridecanoyl-CoA + Glycerol 3-phosphate => Coenzyme A + LysoPA(i-13:0/0:0); enzyme: Glycerol-3-phosphate acyltransferase (GPAM)

## Proteins
Glycerol-3-phosphate dehydrogenase [NAD(+)], cytoplasmic (GPD1, P21695); 1-Acyl-sn-glycerol-3-phosphate acyltransferase epsilon (AGPAT5, Q9NUQ2); Phosphatidate cytidylyltransferase 2 (CDS2, O95674); CDP-diacylglycerol--glycerol-3-phosphate 3-phosphatidyltransferase, mitochondrial (PGS1, Q32NB8); Phosphatidylglycerophosphatase and protein-tyrosine phosphatase 1 (PTPMT1, Q8WUK0); Cardiolipin synthase (CRLS1, Q9UJA2); Glycerol-3-phosphate acyltransferase

## Genes in the diagram
GPAM

## Metabolites
Coenzyme A; Cytidine monophosphate; Cytidine triphosphate; Dihydroxyacetone phosphate; Glycerol 3-phosphate; Hydrogen Ion; Isotridecanoyl-CoA; LysoPA(i-13:0/0:0); NAD; NADH; PG(16:0/16:0); Phosphate; Pyrophosphate; Tetradecanoyl-CoA ; Water

## Description
Cardiolipin (CL) is an important component of the inner mitochondrial membrane where it constitutes about 20% of the total lipid composition. It is essential for the optimal function of numerous enzymes that are involved in mitochondrial energy metabolism (Wikipedia). Cardiolipin biosynthesis occurs mainly in the mitochondria, but there also exists an alternative synthesis route for CDP-diacylglycerol that takes place in the endoplasmic reticulum. This second route may supplement this pathway. All membrane-localized enzymes are coloured dark green in the image. First, dihydroxyacetone phosphate (or glycerone phosphate) from glycolysis is used by the cytosolic enzyme glycerol-3-phosphate dehydrogenase [NAD(+)] to synthesize sn-glycerol 3-phosphate. Second, the mitochondrial outer membrane enzyme glycerol-3-phosphate acyltransferase esterifies an acyl-group to the sn-1 position of sn-glycerol 3-phosphate to form 1-acyl-sn-glycerol 3-phosphate (lysophosphatidic acid or LPA). Third, the enzyme 1-acyl-sn-glycerol-3-phosphate acyltransferase converts LPA into phosphatidic acid (PA or 1,2-diacyl-sn-glycerol 3-phosphate) by esterifying an acyl-group to the sn-2 position of the glycerol backbone. PA is then transferred to the inner mitochondrial membrane to continue cardiolipin synthesis. Fourth, magnesium-dependent phosphatidate cytidylyltransferase catalyzes the conversion of PA into CDP-diacylglycerol. Fifth, CDP-diacylglycerol--glycerol-3-phosphate 3-phosphatidyltransferase synthesizes phosphatidylglycerophosphate (PGP). Sixth, phosphatidylglycerophosphatase and protein-tyrosine phosphatase dephosphorylates PGP to form phosphatidylglycerol (PG). Last, cardiolipin synthase catalyzes the synthesis of cardiolipin by transferring a phosphatidyl group from a second CDP-diacylglycerol to PG. It requires a divalent metal cation cofactor.

## References
PMID 16678169, PMID 21173190, PMID 22409430, PMID 16460752